Lipase member H (gene LIPH, UniProt Q8WWY8, HMDBP07317, locus 3q27); also called LPD lipase-related protein, Membrane-associated phosphatidic acid-selective phospholipase A1-alpha, Phospholipase A1 member B, mPA-PLA1 alpha (part 6 of 11)

Organism: Homo sapiens

Associated metabolites:
PA(20:4(5Z,8Z,11Z,14Z)/20:4(5Z,8Z,11Z,14Z)-OH(16R)); PA(20:4(5Z,8Z,11Z,14Z)/20:4(5Z,8Z,11Z,14Z)-OH(17)); PA(20:4(5Z,8Z,11Z,14Z)/20:4(5Z,8Z,11Z,14Z)-OH(18R)); PA(20:4(5Z,8Z,11Z,14Z)/20:4(5Z,8Z,11Z,14Z)-OH(19S)); PA(20:4(5Z,8Z,11Z,14Z)/20:4(5Z,8Z,11Z,14Z)-OH(20)); PA(20:4(5Z,8Z,11Z,14Z)/20:4(6E,8Z,11Z,13E)-2OH(5S,15S)); PA(20:4(5Z,8Z,11Z,14Z)/20:4(6E,8Z,11Z,14Z)+=O(5)); PA(20:4(5Z,8Z,11Z,14Z)/20:4(6E,8Z,11Z,14Z)-OH(5S)); PA(20:4(5Z,8Z,11Z,14Z)/20:4(6Z,8E,10E,14Z)-2OH(5S,12R)); PA(20:4(5Z,8Z,11Z,14Z)/20:4(7E,9E,11Z,13E)-3OH(5S,6R,15S)); PA(20:4(5Z,8Z,11Z,14Z)/20:4(8Z,11Z,14Z,17Z)); PA(20:4(5Z,8Z,11Z,14Z)/20:4(8Z,11Z,14Z,17Z)-2OH(5S,6R)); PA(20:4(5Z,8Z,11Z,14Z)/20:5(5Z,8Z,10E,14Z,17Z)-OH(12)); PA(20:4(5Z,8Z,11Z,14Z)/20:5(5Z,8Z,11Z,14Z,16E)-OH(18)); PA(20:4(5Z,8Z,11Z,14Z)/20:5(5Z,8Z,11Z,14Z,16E)-OH(18R)); PA(20:4(5Z,8Z,11Z,14Z)/20:5(5Z,8Z,11Z,14Z,17Z)); PA(20:4(5Z,8Z,11Z,14Z)/20:5(6E,8Z,11Z,14Z,17Z)-OH(5)); PA(20:4(5Z,8Z,11Z,14Z)/20:5(7Z,9Z,11E,13E,17Z)-3OH(5,6,15)); PA(20:4(5Z,8Z,11Z,14Z)/22:0); PA(20:4(5Z,8Z,11Z,14Z)/22:1(13Z)); PA(20:4(5Z,8Z,11Z,14Z)/22:2(13Z,16Z)); PA(20:4(5Z,8Z,11Z,14Z)/22:4(7Z,10Z,13Z,16Z)); PA(20:4(5Z,8Z,11Z,14Z)/22:5(4Z,7Z,10Z,13Z,16Z)); PA(20:4(5Z,8Z,11Z,14Z)/22:5(4Z,7Z,10Z,13Z,19Z)-O(16,17)); PA(20:4(5Z,8Z,11Z,14Z)/22:5(7Z,10Z,13Z,16Z,19Z)); PA(20:4(5Z,8Z,11Z,14Z)/22:6(4Z,7Z,10Z,12E,16Z,19Z)-OH(14)); PA(20:4(5Z,8Z,11Z,14Z)/22:6(4Z,7Z,10Z,13E,15E,19Z)-OH(17)); PA(20:4(5Z,8Z,11Z,14Z)/22:6(4Z,7Z,10Z,13Z,16Z,19Z)); PA(20:4(5Z,8Z,11Z,14Z)/22:6(4Z,7Z,11E,13Z,15E,19Z)-2OH(10S,17)); PA(20:4(5Z,8Z,11Z,14Z)/22:6(4Z,8Z,10Z,13Z,16Z,19Z)-OH(7)); PA(20:4(5Z,8Z,11Z,14Z)/22:6(5Z,7Z,10Z,13Z,16Z,19Z)-OH(4)); PA(20:4(5Z,8Z,11Z,14Z)/22:6(5Z,8E,10Z,13Z,15E,19Z)-2OH(7S, 17S)); PA(20:4(5Z,8Z,11Z,14Z)/24:0); PA(20:4(5Z,8Z,11Z,14Z)/24:1(15Z)); PA(20:4(5Z,8Z,11Z,14Z)/5-iso PGF2VI); PA(20:4(5Z,8Z,11Z,14Z)/6 keto-PGF1alpha); PA(20:4(5Z,8Z,11Z,14Z)/LTE4); PA(20:4(5Z,8Z,11Z,14Z)/PGD1); PA(20:4(5Z,8Z,11Z,14Z)/PGD2); PA(20:4(5Z,8Z,11Z,14Z)/PGE1); PA(20:4(5Z,8Z,11Z,14Z)/PGE2); PA(20:4(5Z,8Z,11Z,14Z)/PGF1alpha); PA(20:4(5Z,8Z,11Z,14Z)/PGF2alpha); PA(20:4(5Z,8Z,11Z,14Z)/PGJ2); PA(20:4(5Z,8Z,11Z,14Z)/TXB2); PA(20:4(6E,8Z,11Z,13E)-2OH(5S,15S)/10:0); PA(20:4(6E,8Z,11Z,13E)-2OH(5S,15S)/12:0); PA(20:4(6E,8Z,11Z,13E)-2OH(5S,15S)/13:0); PA(20:4(6E,8Z,11Z,13E)-2OH(5S,15S)/14:0); PA(20:4(6E,8Z,11Z,13E)-2OH(5S,15S)/14:1(9Z)); PA(20:4(6E,8Z,11Z,13E)-2OH(5S,15S)/15:0); PA(20:4(6E,8Z,11Z,13E)-2OH(5S,15S)/16:0); PA(20:4(6E,8Z,11Z,13E)-2OH(5S,15S)/16:1(9Z)); PA(20:4(6E,8Z,11Z,13E)-2OH(5S,15S)/17:0); PA(20:4(6E,8Z,11Z,13E)-2OH(5S,15S)/18:0); PA(20:4(6E,8Z,11Z,13E)-2OH(5S,15S)/18:1(11Z)); PA(20:4(6E,8Z,11Z,13E)-2OH(5S,15S)/18:1(9Z)); PA(20:4(6E,8Z,11Z,13E)-2OH(5S,15S)/18:2(9Z,11Z)); PA(20:4(6E,8Z,11Z,13E)-2OH(5S,15S)/18:2(9Z,12Z)); PA(20:4(6E,8Z,11Z,13E)-2OH(5S,15S)/18:3(6Z,9Z,12Z)); PA(20:4(6E,8Z,11Z,13E)-2OH(5S,15S)/18:3(9Z,12Z,15Z)); PA(20:4(6E,8Z,11Z,13E)-2OH(5S,15S)/18:4(6Z,9Z,12Z,15Z)); PA(20:4(6E,8Z,11Z,13E)-2OH(5S,15S)/19:0); PA(20:4(6E,8Z,11Z,13E)-2OH(5S,15S)/19:2(10Z,13Z)); PA(20:4(6E,8Z,11Z,13E)-2OH(5S,15S)/20:0); PA(20:4(6E,8Z,11Z,13E)-2OH(5S,15S)/20:1(11Z)); PA(20:4(6E,8Z,11Z,13E)-2OH(5S,15S)/20:2(11Z,14Z)); PA(20:4(6E,8Z,11Z,13E)-2OH(5S,15S)/20:3(5Z,8Z,11Z)); PA(20:4(6E,8Z,11Z,13E)-2OH(5S,15S)/20:3(8Z,11Z,14Z)); PA(20:4(6E,8Z,11Z,13E)-2OH(5S,15S)/20:4(5Z,8Z,11Z,14Z)); PA(20:4(6E,8Z,11Z,13E)-2OH(5S,15S)/20:4(8Z,11Z,14Z,17Z)); PA(20:4(6E,8Z,11Z,13E)-2OH(5S,15S)/20:5(5Z,8Z,11Z,14Z,17Z)); PA(20:4(6E,8Z,11Z,13E)-2OH(5S,15S)/21:0); PA(20:4(6E,8Z,11Z,13E)-2OH(5S,15S)/22:0); PA(20:4(6E,8Z,11Z,13E)-2OH(5S,15S)/22:1(13Z)); PA(20:4(6E,8Z,11Z,13E)-2OH(5S,15S)/22:2(13Z,16Z)); PA(20:4(6E,8Z,11Z,13E)-2OH(5S,15S)/22:4(7Z,10Z,13Z,16Z)); PA(20:4(6E,8Z,11Z,13E)-2OH(5S,15S)/22:5(4Z,7Z,10Z,13Z,16Z)); PA(20:4(6E,8Z,11Z,13E)-2OH(5S,15S)/22:5(7Z,10Z,13Z,16Z,19Z)); PA(20:4(6E,8Z,11Z,13E)-2OH(5S,15S)/22:6(4Z,7Z,10Z,13Z,16Z,19Z)); PA(20:4(6E,8Z,11Z,13E)-2OH(5S,15S)/24:0); PA(20:4(6E,8Z,11Z,13E)-2OH(5S,15S)/24:1(15Z)); PA(20:4(6E,8Z,11Z,13E)-2OH(5S,15S)/2:0); PA(20:4(6E,8Z,11Z,13E)-2OH(5S,15S)/8:0); PA(20:4(6E,8Z,11Z,13E)-2OH(5S,15S)/a-13:0); PA(20:4(6E,8Z,11Z,13E)-2OH(5S,15S)/a-15:0); PA(20:4(6E,8Z,11Z,13E)-2OH(5S,15S)/a-17:0); PA(20:4(6E,8Z,11Z,13E)-2OH(5S,15S)/a-21:0); PA(20:4(6E,8Z,11Z,13E)-2OH(5S,15S)/a-25:0); PA(20:4(6E,8Z,11Z,13E)-2OH(5S,15S)/i-12:0); PA(20:4(6E,8Z,11Z,13E)-2OH(5S,15S)/i-13:0); PA(20:4(6E,8Z,11Z,13E)-2OH(5S,15S)/i-14:0); PA(20:4(6E,8Z,11Z,13E)-2OH(5S,15S)/i-15:0); PA(20:4(6E,8Z,11Z,13E)-2OH(5S,15S)/i-16:0); PA(20:4(6E,8Z,11Z,13E)-2OH(5S,15S)/i-17:0); PA(20:4(6E,8Z,11Z,13E)-2OH(5S,15S)/i-18:0); PA(20:4(6E,8Z,11Z,13E)-2OH(5S,15S)/i-19:0); PA(20:4(6E,8Z,11Z,13E)-2OH(5S,15S)/i-20:0); PA(20:4(6E,8Z,11Z,13E)-2OH(5S,15S)/i-21:0); PA(20:4(6E,8Z,11Z,13E)-2OH(5S,15S)/i-22:0); PA(20:4(6E,8Z,11Z,13E)-2OH(5S,15S)/i-24:0); PA(20:4(6E,8Z,11Z,13E)-2OH(5S,15S)/P-16:0); PA(20:4(6E,8Z,11Z,14Z)+=O(5)/10:0); PA(20:4(6E,8Z,11Z,14Z)+=O(5)/12:0); PA(20:4(6E,8Z,11Z,14Z)+=O(5)/13:0); PA(20:4(6E,8Z,11Z,14Z)+=O(5)/14:0); PA(20:4(6E,8Z,11Z,14Z)+=O(5)/14:1(9Z)); PA(20:4(6E,8Z,11Z,14Z)+=O(5)/15:0); PA(20:4(6E,8Z,11Z,14Z)+=O(5)/16:0); PA(20:4(6E,8Z,11Z,14Z)+=O(5)/16:1(9Z)); PA(20:4(6E,8Z,11Z,14Z)+=O(5)/17:0); PA(20:4(6E,8Z,11Z,14Z)+=O(5)/18:0); PA(20:4(6E,8Z,11Z,14Z)+=O(5)/18:1(11Z)); PA(20:4(6E,8Z,11Z,14Z)+=O(5)/18:1(9Z)); PA(20:4(6E,8Z,11Z,14Z)+=O(5)/18:2(9Z,11Z)); PA(20:4(6E,8Z,11Z,14Z)+=O(5)/18:2(9Z,12Z)); PA(20:4(6E,8Z,11Z,14Z)+=O(5)/18:3(6Z,9Z,12Z)); PA(20:4(6E,8Z,11Z,14Z)+=O(5)/18:3(9Z,12Z,15Z)); PA(20:4(6E,8Z,11Z,14Z)+=O(5)/18:4(6Z,9Z,12Z,15Z)); PA(20:4(6E,8Z,11Z,14Z)+=O(5)/19:0); PA(20:4(6E,8Z,11Z,14Z)+=O(5)/19:2(10Z,13Z)); PA(20:4(6E,8Z,11Z,14Z)+=O(5)/20:0); PA(20:4(6E,8Z,11Z,14Z)+=O(5)/20:1(11Z)); PA(20:4(6E,8Z,11Z,14Z)+=O(5)/20:2(11Z,14Z)); PA(20:4(6E,8Z,11Z,14Z)+=O(5)/20:3(5Z,8Z,11Z)); PA(20:4(6E,8Z,11Z,14Z)+=O(5)/20:3(8Z,11Z,14Z)); PA(20:4(6E,8Z,11Z,14Z)+=O(5)/20:4(5Z,8Z,11Z,14Z)); PA(20:4(6E,8Z,11Z,14Z)+=O(5)/20:4(8Z,11Z,14Z,17Z)); PA(20:4(6E,8Z,11Z,14Z)+=O(5)/20:5(5Z,8Z,11Z,14Z,17Z)); PA(20:4(6E,8Z,11Z,14Z)+=O(5)/21:0); PA(20:4(6E,8Z,11Z,14Z)+=O(5)/22:0); PA(20:4(6E,8Z,11Z,14Z)+=O(5)/22:1(13Z)); PA(20:4(6E,8Z,11Z,14Z)+=O(5)/22:2(13Z,16Z)); PA(20:4(6E,8Z,11Z,14Z)+=O(5)/22:4(7Z,10Z,13Z,16Z)); PA(20:4(6E,8Z,11Z,14Z)+=O(5)/22:5(4Z,7Z,10Z,13Z,16Z)); PA(20:4(6E,8Z,11Z,14Z)+=O(5)/22:5(7Z,10Z,13Z,16Z,19Z)); PA(20:4(6E,8Z,11Z,14Z)+=O(5)/22:6(4Z,7Z,10Z,13Z,16Z,19Z)); PA(20:4(6E,8Z,11Z,14Z)+=O(5)/24:0); PA(20:4(6E,8Z,11Z,14Z)+=O(5)/24:1(15Z)); PA(20:4(6E,8Z,11Z,14Z)+=O(5)/2:0); PA(20:4(6E,8Z,11Z,14Z)+=O(5)/8:0); PA(20:4(6E,8Z,11Z,14Z)+=O(5)/a-13:0); PA(20:4(6E,8Z,11Z,14Z)+=O(5)/a-15:0); PA(20:4(6E,8Z,11Z,14Z)+=O(5)/a-17:0); PA(20:4(6E,8Z,11Z,14Z)+=O(5)/a-21:0); PA(20:4(6E,8Z,11Z,14Z)+=O(5)/a-25:0); PA(20:4(6E,8Z,11Z,14Z)+=O(5)/i-12:0); PA(20:4(6E,8Z,11Z,14Z)+=O(5)/i-13:0); PA(20:4(6E,8Z,11Z,14Z)+=O(5)/i-14:0); PA(20:4(6E,8Z,11Z,14Z)+=O(5)/i-15:0); PA(20:4(6E,8Z,11Z,14Z)+=O(5)/i-16:0); PA(20:4(6E,8Z,11Z,14Z)+=O(5)/i-17:0); PA(20:4(6E,8Z,11Z,14Z)+=O(5)/i-18:0); PA(20:4(6E,8Z,11Z,14Z)+=O(5)/i-19:0); PA(20:4(6E,8Z,11Z,14Z)+=O(5)/i-20:0); PA(20:4(6E,8Z,11Z,14Z)+=O(5)/i-21:0); PA(20:4(6E,8Z,11Z,14Z)+=O(5)/i-22:0); PA(20:4(6E,8Z,11Z,14Z)+=O(5)/i-24:0); PA(20:4(6E,8Z,11Z,14Z)+=O(5)/P-16:0); PA(20:4(6E,8Z,11Z,14Z)-OH(5S)/10:0); PA(20:4(6E,8Z,11Z,14Z)-OH(5S)/12:0); PA(20:4(6E,8Z,11Z,14Z)-OH(5S)/13:0); PA(20:4(6E,8Z,11Z,14Z)-OH(5S)/14:0); PA(20:4(6E,8Z,11Z,14Z)-OH(5S)/14:1(9Z)); PA(20:4(6E,8Z,11Z,14Z)-OH(5S)/15:0); PA(20:4(6E,8Z,11Z,14Z)-OH(5S)/16:0); PA(20:4(6E,8Z,11Z,14Z)-OH(5S)/16:1(9Z)); PA(20:4(6E,8Z,11Z,14Z)-OH(5S)/17:0); PA(20:4(6E,8Z,11Z,14Z)-OH(5S)/18:0); PA(20:4(6E,8Z,11Z,14Z)-OH(5S)/18:1(11Z)); PA(20:4(6E,8Z,11Z,14Z)-OH(5S)/18:1(9Z)); PA(20:4(6E,8Z,11Z,14Z)-OH(5S)/18:2(9Z,11Z)); PA(20:4(6E,8Z,11Z,14Z)-OH(5S)/18:2(9Z,12Z)); PA(20:4(6E,8Z,11Z,14Z)-OH(5S)/18:3(6Z,9Z,12Z)); PA(20:4(6E,8Z,11Z,14Z)-OH(5S)/18:3(9Z,12Z,15Z)); PA(20:4(6E,8Z,11Z,14Z)-OH(5S)/18:4(6Z,9Z,12Z,15Z)); PA(20:4(6E,8Z,11Z,14Z)-OH(5S)/19:0); PA(20:4(6E,8Z,11Z,14Z)-OH(5S)/19:2(10Z,13Z)); PA(20:4(6E,8Z,11Z,14Z)-OH(5S)/20:0); PA(20:4(6E,8Z,11Z,14Z)-OH(5S)/20:1(11Z)); PA(20:4(6E,8Z,11Z,14Z)-OH(5S)/20:2(11Z,14Z)); PA(20:4(6E,8Z,11Z,14Z)-OH(5S)/20:3(5Z,8Z,11Z)); PA(20:4(6E,8Z,11Z,14Z)-OH(5S)/20:3(8Z,11Z,14Z)); PA(20:4(6E,8Z,11Z,14Z)-OH(5S)/20:4(5Z,8Z,11Z,14Z)); PA(20:4(6E,8Z,11Z,14Z)-OH(5S)/20:4(8Z,11Z,14Z,17Z)); PA(20:4(6E,8Z,11Z,14Z)-OH(5S)/20:5(5Z,8Z,11Z,14Z,17Z)); PA(20:4(6E,8Z,11Z,14Z)-OH(5S)/21:0); PA(20:4(6E,8Z,11Z,14Z)-OH(5S)/22:0); PA(20:4(6E,8Z,11Z,14Z)-OH(5S)/22:1(13Z)); PA(20:4(6E,8Z,11Z,14Z)-OH(5S)/22:2(13Z,16Z)); PA(20:4(6E,8Z,11Z,14Z)-OH(5S)/22:4(7Z,10Z,13Z,16Z)); PA(20:4(6E,8Z,11Z,14Z)-OH(5S)/22:5(4Z,7Z,10Z,13Z,16Z)); PA(20:4(6E,8Z,11Z,14Z)-OH(5S)/22:5(7Z,10Z,13Z,16Z,19Z)); PA(20:4(6E,8Z,11Z,14Z)-OH(5S)/22:6(4Z,7Z,10Z,13Z,16Z,19Z)); PA(20:4(6E,8Z,11Z,14Z)-OH(5S)/24:0); PA(20:4(6E,8Z,11Z,14Z)-OH(5S)/24:1(15Z)); PA(20:4(6E,8Z,11Z,14Z)-OH(5S)/2:0); PA(20:4(6E,8Z,11Z,14Z)-OH(5S)/8:0); PA(20:4(6E,8Z,11Z,14Z)-OH(5S)/a-13:0); PA(20:4(6E,8Z,11Z,14Z)-OH(5S)/a-15:0); PA(20:4(6E,8Z,11Z,14Z)-OH(5S)/a-17:0); PA(20:4(6E,8Z,11Z,14Z)-OH(5S)/a-21:0); PA(20:4(6E,8Z,11Z,14Z)-OH(5S)/a-25:0); PA(20:4(6E,8Z,11Z,14Z)-OH(5S)/i-12:0); PA(20:4(6E,8Z,11Z,14Z)-OH(5S)/i-13:0); PA(20:4(6E,8Z,11Z,14Z)-OH(5S)/i-14:0); PA(20:4(6E,8Z,11Z,14Z)-OH(5S)/i-15:0); PA(20:4(6E,8Z,11Z,14Z)-OH(5S)/i-16:0); PA(20:4(6E,8Z,11Z,14Z)-OH(5S)/i-17:0); PA(20:4(6E,8Z,11Z,14Z)-OH(5S)/i-18:0); PA(20:4(6E,8Z,11Z,14Z)-OH(5S)/i-19:0); PA(20:4(6E,8Z,11Z,14Z)-OH(5S)/i-20:0); PA(20:4(6E,8Z,11Z,14Z)-OH(5S)/i-21:0); PA(20:4(6E,8Z,11Z,14Z)-OH(5S)/i-22:0); PA(20:4(6E,8Z,11Z,14Z)-OH(5S)/i-24:0); PA(20:4(6E,8Z,11Z,14Z)-OH(5S)/P-16:0); PA(20:4(6Z,8E,10E,14Z)-2OH(5S,12R)/10:0); PA(20:4(6Z,8E,10E,14Z)-2OH(5S,12R)/12:0); PA(20:4(6Z,8E,10E,14Z)-2OH(5S,12R)/13:0); PA(20:4(6Z,8E,10E,14Z)-2OH(5S,12R)/14:0); PA(20:4(6Z,8E,10E,14Z)-2OH(5S,12R)/14:1(9Z)); PA(20:4(6Z,8E,10E,14Z)-2OH(5S,12R)/15:0); PA(20:4(6Z,8E,10E,14Z)-2OH(5S,12R)/16:0); PA(20:4(6Z,8E,10E,14Z)-2OH(5S,12R)/16:1(9Z)); PA(20:4(6Z,8E,10E,14Z)-2OH(5S,12R)/17:0); PA(20:4(6Z,8E,10E,14Z)-2OH(5S,12R)/18:0); PA(20:4(6Z,8E,10E,14Z)-2OH(5S,12R)/18:1(11Z)); PA(20:4(6Z,8E,10E,14Z)-2OH(5S,12R)/18:1(9Z)); PA(20:4(6Z,8E,10E,14Z)-2OH(5S,12R)/18:2(9Z,11Z)); PA(20:4(6Z,8E,10E,14Z)-2OH(5S,12R)/18:2(9Z,12Z)); PA(20:4(6Z,8E,10E,14Z)-2OH(5S,12R)/18:3(6Z,9Z,12Z)); PA(20:4(6Z,8E,10E,14Z)-2OH(5S,12R)/18:3(9Z,12Z,15Z)); PA(20:4(6Z,8E,10E,14Z)-2OH(5S,12R)/18:4(6Z,9Z,12Z,15Z)); PA(20:4(6Z,8E,10E,14Z)-2OH(5S,12R)/19:0); PA(20:4(6Z,8E,10E,14Z)-2OH(5S,12R)/19:2(10Z,13Z)); PA(20:4(6Z,8E,10E,14Z)-2OH(5S,12R)/20:0); PA(20:4(6Z,8E,10E,14Z)-2OH(5S,12R)/20:1(11Z)); PA(20:4(6Z,8E,10E,14Z)-2OH(5S,12R)/20:2(11Z,14Z)); PA(20:4(6Z,8E,10E,14Z)-2OH(5S,12R)/20:3(5Z,8Z,11Z)); PA(20:4(6Z,8E,10E,14Z)-2OH(5S,12R)/20:3(8Z,11Z,14Z)); PA(20:4(6Z,8E,10E,14Z)-2OH(5S,12R)/20:4(5Z,8Z,11Z,14Z)); PA(20:4(6Z,8E,10E,14Z)-2OH(5S,12R)/20:4(8Z,11Z,14Z,17Z)); PA(20:4(6Z,8E,10E,14Z)-2OH(5S,12R)/20:5(5Z,8Z,11Z,14Z,17Z)); PA(20:4(6Z,8E,10E,14Z)-2OH(5S,12R)/21:0); PA(20:4(6Z,8E,10E,14Z)-2OH(5S,12R)/22:0); PA(20:4(6Z,8E,10E,14Z)-2OH(5S,12R)/22:1(13Z)); PA(20:4(6Z,8E,10E,14Z)-2OH(5S,12R)/22:2(13Z,16Z)); PA(20:4(6Z,8E,10E,14Z)-2OH(5S,12R)/22:4(7Z,10Z,13Z,16Z)); PA(20:4(6Z,8E,10E,14Z)-2OH(5S,12R)/22:5(4Z,7Z,10Z,13Z,16Z)); PA(20:4(6Z,8E,10E,14Z)-2OH(5S,12R)/22:5(7Z,10Z,13Z,16Z,19Z)); PA(20:4(6Z,8E,10E,14Z)-2OH(5S,12R)/22:6(4Z,7Z,10Z,13Z,16Z,19Z)); PA(20:4(6Z,8E,10E,14Z)-2OH(5S,12R)/24:0); PA(20:4(6Z,8E,10E,14Z)-2OH(5S,12R)/24:1(15Z)); PA(20:4(6Z,8E,10E,14Z)-2OH(5S,12R)/2:0); PA(20:4(6Z,8E,10E,14Z)-2OH(5S,12R)/8:0); PA(20:4(6Z,8E,10E,14Z)-2OH(5S,12R)/a-13:0); PA(20:4(6Z,8E,10E,14Z)-2OH(5S,12R)/a-15:0); PA(20:4(6Z,8E,10E,14Z)-2OH(5S,12R)/a-17:0); PA(20:4(6Z,8E,10E,14Z)-2OH(5S,12R)/a-21:0); PA(20:4(6Z,8E,10E,14Z)-2OH(5S,12R)/a-25:0); PA(20:4(6Z,8E,10E,14Z)-2OH(5S,12R)/i-12:0); PA(20:4(6Z,8E,10E,14Z)-2OH(5S,12R)/i-13:0); PA(20:4(6Z,8E,10E,14Z)-2OH(5S,12R)/i-14:0); PA(20:4(6Z,8E,10E,14Z)-2OH(5S,12R)/i-15:0); PA(20:4(6Z,8E,10E,14Z)-2OH(5S,12R)/i-16:0); PA(20:4(6Z,8E,10E,14Z)-2OH(5S,12R)/i-17:0); PA(20:4(6Z,8E,10E,14Z)-2OH(5S,12R)/i-18:0); PA(20:4(6Z,8E,10E,14Z)-2OH(5S,12R)/i-19:0); PA(20:4(6Z,8E,10E,14Z)-2OH(5S,12R)/i-20:0); PA(20:4(6Z,8E,10E,14Z)-2OH(5S,12R)/i-21:0); PA(20:4(6Z,8E,10E,14Z)-2OH(5S,12R)/i-22:0); PA(20:4(6Z,8E,10E,14Z)-2OH(5S,12R)/i-24:0); PA(20:4(6Z,8E,10E,14Z)-2OH(5S,12R)/P-16:0); PA(20:4(7E,9E,11Z,13E)-3OH(5S,6R,15S)/10:0); PA(20:4(7E,9E,11Z,13E)-3OH(5S,6R,15S)/12:0); PA(20:4(7E,9E,11Z,13E)-3OH(5S,6R,15S)/13:0); PA(20:4(7E,9E,11Z,13E)-3OH(5S,6R,15S)/14:0); PA(20:4(7E,9E,11Z,13E)-3OH(5S,6R,15S)/14:1(9Z)); PA(20:4(7E,9E,11Z,13E)-3OH(5S,6R,15S)/15:0); PA(20:4(7E,9E,11Z,13E)-3OH(5S,6R,15S)/16:0); PA(20:4(7E,9E,11Z,13E)-3OH(5S,6R,15S)/16:1(9Z)); PA(20:4(7E,9E,11Z,13E)-3OH(5S,6R,15S)/17:0); PA(20:4(7E,9E,11Z,13E)-3OH(5S,6R,15S)/18:0); PA(20:4(7E,9E,11Z,13E)-3OH(5S,6R,15S)/18:1(11Z)); PA(20:4(7E,9E,11Z,13E)-3OH(5S,6R,15S)/18:1(9Z)); PA(20:4(7E,9E,11Z,13E)-3OH(5S,6R,15S)/18:2(9Z,11Z)); PA(20:4(7E,9E,11Z,13E)-3OH(5S,6R,15S)/18:2(9Z,12Z)); PA(20:4(7E,9E,11Z,13E)-3OH(5S,6R,15S)/18:3(6Z,9Z,12Z)); PA(20:4(7E,9E,11Z,13E)-3OH(5S,6R,15S)/18:3(9Z,12Z,15Z)); PA(20:4(7E,9E,11Z,13E)-3OH(5S,6R,15S)/18:4(6Z,9Z,12Z,15Z)); PA(20:4(7E,9E,11Z,13E)-3OH(5S,6R,15S)/19:0); PA(20:4(7E,9E,11Z,13E)-3OH(5S,6R,15S)/19:2(10Z,13Z)); PA(20:4(7E,9E,11Z,13E)-3OH(5S,6R,15S)/20:0); PA(20:4(7E,9E,11Z,13E)-3OH(5S,6R,15S)/20:1(11Z)); PA(20:4(7E,9E,11Z,13E)-3OH(5S,6R,15S)/20:2(11Z,14Z)); PA(20:4(7E,9E,11Z,13E)-3OH(5S,6R,15S)/20:3(5Z,8Z,11Z)); PA(20:4(7E,9E,11Z,13E)-3OH(5S,6R,15S)/20:3(8Z,11Z,14Z)); PA(20:4(7E,9E,11Z,13E)-3OH(5S,6R,15S)/20:4(5Z,8Z,11Z,14Z)); PA(20:4(7E,9E,11Z,13E)-3OH(5S,6R,15S)/20:4(8Z,11Z,14Z,17Z)); PA(20:4(7E,9E,11Z,13E)-3OH(5S,6R,15S)/20:5(5Z,8Z,11Z,14Z,17Z)); PA(20:4(7E,9E,11Z,13E)-3OH(5S,6R,15S)/21:0); PA(20:4(7E,9E,11Z,13E)-3OH(5S,6R,15S)/22:0); PA(20:4(7E,9E,11Z,13E)-3OH(5S,6R,15S)/22:1(13Z)); PA(20:4(7E,9E,11Z,13E)-3OH(5S,6R,15S)/22:2(13Z,16Z)); PA(20:4(7E,9E,11Z,13E)-3OH(5S,6R,15S)/22:4(7Z,10Z,13Z,16Z)); PA(20:4(7E,9E,11Z,13E)-3OH(5S,6R,15S)/22:5(4Z,7Z,10Z,13Z,16Z)); PA(20:4(7E,9E,11Z,13E)-3OH(5S,6R,15S)/22:5(7Z,10Z,13Z,16Z,19Z)); PA(20:4(7E,9E,11Z,13E)-3OH(5S,6R,15S)/22:6(4Z,7Z,10Z,13Z,16Z,19Z)); PA(20:4(7E,9E,11Z,13E)-3OH(5S,6R,15S)/24:0); PA(20:4(7E,9E,11Z,13E)-3OH(5S,6R,15S)/24:1(15Z)); PA(20:4(7E,9E,11Z,13E)-3OH(5S,6R,15S)/2:0); PA(20:4(7E,9E,11Z,13E)-3OH(5S,6R,15S)/8:0); PA(20:4(7E,9E,11Z,13E)-3OH(5S,6R,15S)/a-13:0); PA(20:4(7E,9E,11Z,13E)-3OH(5S,6R,15S)/a-15:0); PA(20:4(7E,9E,11Z,13E)-3OH(5S,6R,15S)/a-17:0); PA(20:4(7E,9E,11Z,13E)-3OH(5S,6R,15S)/a-21:0); PA(20:4(7E,9E,11Z,13E)-3OH(5S,6R,15S)/a-25:0); PA(20:4(7E,9E,11Z,13E)-3OH(5S,6R,15S)/i-12:0); PA(20:4(7E,9E,11Z,13E)-3OH(5S,6R,15S)/i-13:0); PA(20:4(7E,9E,11Z,13E)-3OH(5S,6R,15S)/i-14:0); PA(20:4(7E,9E,11Z,13E)-3OH(5S,6R,15S)/i-15:0); PA(20:4(7E,9E,11Z,13E)-3OH(5S,6R,15S)/i-16:0); PA(20:4(7E,9E,11Z,13E)-3OH(5S,6R,15S)/i-17:0); PA(20:4(7E,9E,11Z,13E)-3OH(5S,6R,15S)/i-18:0); PA(20:4(7E,9E,11Z,13E)-3OH(5S,6R,15S)/i-19:0); PA(20:4(7E,9E,11Z,13E)-3OH(5S,6R,15S)/i-20:0); PA(20:4(7E,9E,11Z,13E)-3OH(5S,6R,15S)/i-21:0); PA(20:4(7E,9E,11Z,13E)-3OH(5S,6R,15S)/i-22:0); PA(20:4(7E,9E,11Z,13E)-3OH(5S,6R,15S)/i-24:0); PA(20:4(7E,9E,11Z,13E)-3OH(5S,6R,15S)/P-16:0); PA(20:4(8Z,11Z,14Z,17Z)-2OH(5S,6R)/10:0); PA(20:4(8Z,11Z,14Z,17Z)-2OH(5S,6R)/12:0); PA(20:4(8Z,11Z,14Z,17Z)-2OH(5S,6R)/13:0); PA(20:4(8Z,11Z,14Z,17Z)-2OH(5S,6R)/14:0); PA(20:4(8Z,11Z,14Z,17Z)-2OH(5S,6R)/14:1(9Z)); PA(20:4(8Z,11Z,14Z,17Z)-2OH(5S,6R)/15:0); PA(20:4(8Z,11Z,14Z,17Z)-2OH(5S,6R)/16:0); PA(20:4(8Z,11Z,14Z,17Z)-2OH(5S,6R)/16:1(9Z)); PA(20:4(8Z,11Z,14Z,17Z)-2OH(5S,6R)/17:0); PA(20:4(8Z,11Z,14Z,17Z)-2OH(5S,6R)/18:0); PA(20:4(8Z,11Z,14Z,17Z)-2OH(5S,6R)/18:1(11Z)); PA(20:4(8Z,11Z,14Z,17Z)-2OH(5S,6R)/18:1(9Z)); PA(20:4(8Z,11Z,14Z,17Z)-2OH(5S,6R)/18:2(9Z,11Z)); PA(20:4(8Z,11Z,14Z,17Z)-2OH(5S,6R)/18:2(9Z,12Z)); PA(20:4(8Z,11Z,14Z,17Z)-2OH(5S,6R)/18:3(6Z,9Z,12Z)); PA(20:4(8Z,11Z,14Z,17Z)-2OH(5S,6R)/18:3(9Z,12Z,15Z)); PA(20:4(8Z,11Z,14Z,17Z)-2OH(5S,6R)/18:4(6Z,9Z,12Z,15Z)); PA(20:4(8Z,11Z,14Z,17Z)-2OH(5S,6R)/19:0); PA(20:4(8Z,11Z,14Z,17Z)-2OH(5S,6R)/19:2(10Z,13Z)); PA(20:4(8Z,11Z,14Z,17Z)-2OH(5S,6R)/20:0); PA(20:4(8Z,11Z,14Z,17Z)-2OH(5S,6R)/20:1(11Z)); PA(20:4(8Z,11Z,14Z,17Z)-2OH(5S,6R)/20:2(11Z,14Z)); PA(20:4(8Z,11Z,14Z,17Z)-2OH(5S,6R)/20:3(5Z,8Z,11Z)); PA(20:4(8Z,11Z,14Z,17Z)-2OH(5S,6R)/20:3(8Z,11Z,14Z)); PA(20:4(8Z,11Z,14Z,17Z)-2OH(5S,6R)/20:4(5Z,8Z,11Z,14Z)); PA(20:4(8Z,11Z,14Z,17Z)-2OH(5S,6R)/20:4(8Z,11Z,14Z,17Z)); PA(20:4(8Z,11Z,14Z,17Z)-2OH(5S,6R)/20:5(5Z,8Z,11Z,14Z,17Z)); PA(20:4(8Z,11Z,14Z,17Z)-2OH(5S,6R)/21:0); PA(20:4(8Z,11Z,14Z,17Z)-2OH(5S,6R)/22:0); PA(20:4(8Z,11Z,14Z,17Z)-2OH(5S,6R)/22:1(13Z)); PA(20:4(8Z,11Z,14Z,17Z)-2OH(5S,6R)/22:2(13Z,16Z)); PA(20:4(8Z,11Z,14Z,17Z)-2OH(5S,6R)/22:4(7Z,10Z,13Z,16Z)); PA(20:4(8Z,11Z,14Z,17Z)-2OH(5S,6R)/22:5(4Z,7Z,10Z,13Z,16Z)); PA(20:4(8Z,11Z,14Z,17Z)-2OH(5S,6R)/22:5(7Z,10Z,13Z,16Z,19Z)); PA(20:4(8Z,11Z,14Z,17Z)-2OH(5S,6R)/22:6(4Z,7Z,10Z,13Z,16Z,19Z)); PA(20:4(8Z,11Z,14Z,17Z)-2OH(5S,6R)/24:0); PA(20:4(8Z,11Z,14Z,17Z)-2OH(5S,6R)/24:1(15Z)); PA(20:4(8Z,11Z,14Z,17Z)-2OH(5S,6R)/2:0); PA(20:4(8Z,11Z,14Z,17Z)-2OH(5S,6R)/8:0); PA(20:4(8Z,11Z,14Z,17Z)-2OH(5S,6R)/a-13:0); PA(20:4(8Z,11Z,14Z,17Z)-2OH(5S,6R)/a-15:0); PA(20:4(8Z,11Z,14Z,17Z)-2OH(5S,6R)/a-17:0); PA(20:4(8Z,11Z,14Z,17Z)-2OH(5S,6R)/a-21:0); PA(20:4(8Z,11Z,14Z,17Z)-2OH(5S,6R)/a-25:0); PA(20:4(8Z,11Z,14Z,17Z)-2OH(5S,6R)/i-12:0); PA(20:4(8Z,11Z,14Z,17Z)-2OH(5S,6R)/i-13:0); PA(20:4(8Z,11Z,14Z,17Z)-2OH(5S,6R)/i-14:0); PA(20:4(8Z,11Z,14Z,17Z)-2OH(5S,6R)/i-15:0); PA(20:4(8Z,11Z,14Z,17Z)-2OH(5S,6R)/i-16:0); PA(20:4(8Z,11Z,14Z,17Z)-2OH(5S,6R)/i-17:0); PA(20:4(8Z,11Z,14Z,17Z)-2OH(5S,6R)/i-18:0); PA(20:4(8Z,11Z,14Z,17Z)-2OH(5S,6R)/i-19:0); PA(20:4(8Z,11Z,14Z,17Z)-2OH(5S,6R)/i-20:0); PA(20:4(8Z,11Z,14Z,17Z)-2OH(5S,6R)/i-21:0); PA(20:4(8Z,11Z,14Z,17Z)-2OH(5S,6R)/i-22:0); PA(20:4(8Z,11Z,14Z,17Z)-2OH(5S,6R)/i-24:0); PA(20:4(8Z,11Z,14Z,17Z)-2OH(5S,6R)/P-16:0); PA(20:4(8Z,11Z,14Z,17Z)/14:0); PA(20:4(8Z,11Z,14Z,17Z)/14:1(9Z)); PA(20:4(8Z,11Z,14Z,17Z)/15:0); PA(20:4(8Z,11Z,14Z,17Z)/16:0); PA(20:4(8Z,11Z,14Z,17Z)/16:1(9Z)); PA(20:4(8Z,11Z,14Z,17Z)/18:0); PA(20:4(8Z,11Z,14Z,17Z)/18:1(11Z)); PA(20:4(8Z,11Z,14Z,17Z)/18:1(12Z)-2OH(9,10)); PA(20:4(8Z,11Z,14Z,17Z)/18:1(12Z)-O(9S,10R)); PA(20:4(8Z,11Z,14Z,17Z)/18:1(9Z)); PA(20:4(8Z,11Z,14Z,17Z)/18:1(9Z)-O(12,13)); PA(20:4(8Z,11Z,14Z,17Z)/18:2(10E,12Z)+=O(9)); PA(20:4(8Z,11Z,14Z,17Z)/18:2(9Z,11E)+=O(13)); PA(20:4(8Z,11Z,14Z,17Z)/18:2(9Z,12Z)); PA(20:4(8Z,11Z,14Z,17Z)/18:3(10,12,15)-OH(9)); PA(20:4(8Z,11Z,14Z,17Z)/18:3(6Z,9Z,12Z)); PA(20:4(8Z,11Z,14Z,17Z)/18:3(9,11,15)-OH(13)); PA(20:4(8Z,11Z,14Z,17Z)/18:3(9Z,12Z,15Z)); PA(20:4(8Z,11Z,14Z,17Z)/18:4(6Z,9Z,12Z,15Z)); PA(20:4(8Z,11Z,14Z,17Z)/20:0); PA(20:4(8Z,11Z,14Z,17Z)/20:1(11Z)); PA(20:4(8Z,11Z,14Z,17Z)/20:2(11Z,14Z)); PA(20:4(8Z,11Z,14Z,17Z)/20:3(5Z,11Z,14Z)-O(8,9)); PA(20:4(8Z,11Z,14Z,17Z)/20:3(5Z,8Z,11Z)); PA(20:4(8Z,11Z,14Z,17Z)/20:3(5Z,8Z,11Z)-O(14R,15S)); PA(20:4(8Z,11Z,14Z,17Z)/20:3(5Z,8Z,14Z)-O(11S,12R)); PA(20:4(8Z,11Z,14Z,17Z)/20:3(6,8,11)-OH(5)); PA(20:4(8Z,11Z,14Z,17Z)/20:3(8Z,11Z,14Z)); PA(20:4(8Z,11Z,14Z,17Z)/20:3(8Z,11Z,14Z)-2OH(5,6)); PA(20:4(8Z,11Z,14Z,17Z)/20:3(8Z,11Z,14Z)-O(5,6)); PA(20:4(8Z,11Z,14Z,17Z)/20:4(5E,8Z,12Z,14Z)-OH(11R)); PA(20:4(8Z,11Z,14Z,17Z)/20:4(5Z,7E,11Z,14Z)-OH(9)); PA(20:4(8Z,11Z,14Z,17Z)/20:4(5Z,8Z,10E,14Z)-OH(12S)); PA(20:4(8Z,11Z,14Z,17Z)/20:4(5Z,8Z,11Z,13E)+=O(15)); PA(20:4(8Z,11Z,14Z,17Z)/20:4(5Z,8Z,11Z,13E)-OH(15S)); PA(20:4(8Z,11Z,14Z,17Z)/20:4(5Z,8Z,11Z,14Z)); PA(20:4(8Z,11Z,14Z,17Z)/20:4(5Z,8Z,11Z,14Z)-OH(16R)); PA(20:4(8Z,11Z,14Z,17Z)/20:4(5Z,8Z,11Z,14Z)-OH(17)); PA(20:4(8Z,11Z,14Z,17Z)/20:4(5Z,8Z,11Z,14Z)-OH(18R)); PA(20:4(8Z,11Z,14Z,17Z)/20:4(5Z,8Z,11Z,14Z)-OH(19S)); PA(20:4(8Z,11Z,14Z,17Z)/20:4(5Z,8Z,11Z,14Z)-OH(20)); PA(20:4(8Z,11Z,14Z,17Z)/20:4(6E,8Z,11Z,13E)-2OH(5S,15S)); PA(20:4(8Z,11Z,14Z,17Z)/20:4(6E,8Z,11Z,14Z)+=O(5)); PA(20:4(8Z,11Z,14Z,17Z)/20:4(6E,8Z,11Z,14Z)-OH(5S)); PA(20:4(8Z,11Z,14Z,17Z)/20:4(6Z,8E,10E,14Z)-2OH(5S,12R)); PA(20:4(8Z,11Z,14Z,17Z)/20:4(7E,9E,11Z,13E)-3OH(5S,6R,15S)); PA(20:4(8Z,11Z,14Z,17Z)/20:4(8Z,11Z,14Z,17Z)); PA(20:4(8Z,11Z,14Z,17Z)/20:4(8Z,11Z,14Z,17Z)-2OH(5S,6R)); PA(20:4(8Z,11Z,14Z,17Z)/20:5(5Z,8Z,10E,14Z,17Z)-OH(12)); PA(20:4(8Z,11Z,14Z,17Z)/20:5(5Z,8Z,11Z,14Z,16E)-OH(18)); PA(20:4(8Z,11Z,14Z,17Z)/20:5(5Z,8Z,11Z,14Z,16E)-OH(18R)); PA(20:4(8Z,11Z,14Z,17Z)/20:5(5Z,8Z,11Z,14Z,17Z)); PA(20:4(8Z,11Z,14Z,17Z)/20:5(6E,8Z,11Z,14Z,17Z)-OH(5)); PA(20:4(8Z,11Z,14Z,17Z)/20:5(7Z,9Z,11E,13E,17Z)-3OH(5,6,15)); PA(20:4(8Z,11Z,14Z,17Z)/22:0); PA(20:4(8Z,11Z,14Z,17Z)/22:1(13Z)); PA(20:4(8Z,11Z,14Z,17Z)/22:2(13Z,16Z)); PA(20:4(8Z,11Z,14Z,17Z)/22:4(7Z,10Z,13Z,16Z)); PA(20:4(8Z,11Z,14Z,17Z)/22:5(4Z,7Z,10Z,13Z,16Z)); PA(20:4(8Z,11Z,14Z,17Z)/22:5(4Z,7Z,10Z,13Z,19Z)-O(16,17)); PA(20:4(8Z,11Z,14Z,17Z)/22:5(7Z,10Z,13Z,16Z,19Z)); PA(20:4(8Z,11Z,14Z,17Z)/22:6(4Z,7Z,10Z,12E,16Z,19Z)-OH(14)); PA(20:4(8Z,11Z,14Z,17Z)/22:6(4Z,7Z,10Z,13E,15E,19Z)-OH(17)); PA(20:4(8Z,11Z,14Z,17Z)/22:6(4Z,7Z,10Z,13Z,16Z,19Z)); PA(20:4(8Z,11Z,14Z,17Z)/22:6(4Z,7Z,11E,13Z,15E,19Z)-2OH(10S,17)); PA(20:4(8Z,11Z,14Z,17Z)/22:6(4Z,8Z,10Z,13Z,16Z,19Z)-OH(7)); PA(20:4(8Z,11Z,14Z,17Z)/22:6(5Z,7Z,10Z,13Z,16Z,19Z)-OH(4)); PA(20:4(8Z,11Z,14Z,17Z)/22:6(5Z,8E,10Z,13Z,15E,19Z)-2OH(7S, 17S)); PA(20:4(8Z,11Z,14Z,17Z)/24:0); PA(20:4(8Z,11Z,14Z,17Z)/24:1(15Z)); PA(20:4(8Z,11Z,14Z,17Z)/5-iso PGF2VI); PA(20:4(8Z,11Z,14Z,17Z)/6 keto-PGF1alpha); PA(20:4(8Z,11Z,14Z,17Z)/LTE4); PA(20:4(8Z,11Z,14Z,17Z)/PGD1); PA(20:4(8Z,11Z,14Z,17Z)/PGD2); PA(20:4(8Z,11Z,14Z,17Z)/PGE1); PA(20:4(8Z,11Z,14Z,17Z)/PGE2); PA(20:4(8Z,11Z,14Z,17Z)/PGF1alpha); PA(20:4(8Z,11Z,14Z,17Z)/PGF2alpha); PA(20:4(8Z,11Z,14Z,17Z)/PGJ2); PA(20:4(8Z,11Z,14Z,17Z)/TXB2); PA(20:5(5Z,8Z,10E,14Z,17Z)-OH(12)/10:0); PA(20:5(5Z,8Z,10E,14Z,17Z)-OH(12)/12:0); PA(20:5(5Z,8Z,10E,14Z,17Z)-OH(12)/13:0); PA(20:5(5Z,8Z,10E,14Z,17Z)-OH(12)/14:0); PA(20:5(5Z,8Z,10E,14Z,17Z)-OH(12)/14:1(9Z)); PA(20:5(5Z,8Z,10E,14Z,17Z)-OH(12)/15:0); PA(20:5(5Z,8Z,10E,14Z,17Z)-OH(12)/16:0); PA(20:5(5Z,8Z,10E,14Z,17Z)-OH(12)/16:1(9Z)); PA(20:5(5Z,8Z,10E,14Z,17Z)-OH(12)/17:0); PA(20:5(5Z,8Z,10E,14Z,17Z)-OH(12)/18:0); PA(20:5(5Z,8Z,10E,14Z,17Z)-OH(12)/18:1(11Z)); PA(20:5(5Z,8Z,10E,14Z,17Z)-OH(12)/18:1(9Z)); PA(20:5(5Z,8Z,10E,14Z,17Z)-OH(12)/18:2(9Z,11Z)); PA(20:5(5Z,8Z,10E,14Z,17Z)-OH(12)/18:2(9Z,12Z)); PA(20:5(5Z,8Z,10E,14Z,17Z)-OH(12)/18:3(6Z,9Z,12Z)); PA(20:5(5Z,8Z,10E,14Z,17Z)-OH(12)/18:3(9Z,12Z,15Z)); PA(20:5(5Z,8Z,10E,14Z,17Z)-OH(12)/18:4(6Z,9Z,12Z,15Z)); PA(20:5(5Z,8Z,10E,14Z,17Z)-OH(12)/19:0); PA(20:5(5Z,8Z,10E,14Z,17Z)-OH(12)/19:2(10Z,13Z)); PA(20:5(5Z,8Z,10E,14Z,17Z)-OH(12)/20:0); PA(20:5(5Z,8Z,10E,14Z,17Z)-OH(12)/20:1(11Z)); PA(20:5(5Z,8Z,10E,14Z,17Z)-OH(12)/20:2(11Z,14Z)); PA(20:5(5Z,8Z,10E,14Z,17Z)-OH(12)/20:3(5Z,8Z,11Z)); PA(20:5(5Z,8Z,10E,14Z,17Z)-OH(12)/20:3(8Z,11Z,14Z)); PA(20:5(5Z,8Z,10E,14Z,17Z)-OH(12)/20:4(5Z,8Z,11Z,14Z)); PA(20:5(5Z,8Z,10E,14Z,17Z)-OH(12)/20:4(8Z,11Z,14Z,17Z)); PA(20:5(5Z,8Z,10E,14Z,17Z)-OH(12)/20:5(5Z,8Z,11Z,14Z,17Z)); PA(20:5(5Z,8Z,10E,14Z,17Z)-OH(12)/21:0); PA(20:5(5Z,8Z,10E,14Z,17Z)-OH(12)/22:0); PA(20:5(5Z,8Z,10E,14Z,17Z)-OH(12)/22:1(13Z)); PA(20:5(5Z,8Z,10E,14Z,17Z)-OH(12)/22:2(13Z,16Z)); PA(20:5(5Z,8Z,10E,14Z,17Z)-OH(12)/22:4(7Z,10Z,13Z,16Z)); PA(20:5(5Z,8Z,10E,14Z,17Z)-OH(12)/22:5(4Z,7Z,10Z,13Z,16Z)); PA(20:5(5Z,8Z,10E,14Z,17Z)-OH(12)/22:5(7Z,10Z,13Z,16Z,19Z)); PA(20:5(5Z,8Z,10E,14Z,17Z)-OH(12)/22:6(4Z,7Z,10Z,13Z,16Z,19Z)); PA(20:5(5Z,8Z,10E,14Z,17Z)-OH(12)/24:0); PA(20:5(5Z,8Z,10E,14Z,17Z)-OH(12)/24:1(15Z)); PA(20:5(5Z,8Z,10E,14Z,17Z)-OH(12)/2:0); PA(20:5(5Z,8Z,10E,14Z,17Z)-OH(12)/8:0); PA(20:5(5Z,8Z,10E,14Z,17Z)-OH(12)/a-13:0); PA(20:5(5Z,8Z,10E,14Z,17Z)-OH(12)/a-15:0); PA(20:5(5Z,8Z,10E,14Z,17Z)-OH(12)/a-17:0); PA(20:5(5Z,8Z,10E,14Z,17Z)-OH(12)/a-21:0); PA(20:5(5Z,8Z,10E,14Z,17Z)-OH(12)/a-25:0); PA(20:5(5Z,8Z,10E,14Z,17Z)-OH(12)/i-12:0); PA(20:5(5Z,8Z,10E,14Z,17Z)-OH(12)/i-13:0); PA(20:5(5Z,8Z,10E,14Z,17Z)-OH(12)/i-14:0); PA(20:5(5Z,8Z,10E,14Z,17Z)-OH(12)/i-15:0); PA(20:5(5Z,8Z,10E,14Z,17Z)-OH(12)/i-16:0); PA(20:5(5Z,8Z,10E,14Z,17Z)-OH(12)/i-17:0); PA(20:5(5Z,8Z,10E,14Z,17Z)-OH(12)/i-18:0); PA(20:5(5Z,8Z,10E,14Z,17Z)-OH(12)/i-19:0)